# Nucleotide metabolism - Desmodus rotundus (common vampire bat)
KEGG pathway dro01232
Organism: Desmodus rotundus (common vampire bat) (Eukaryotes > Animals > Mammals > Chiroptera)
Derived from the reference map by orthology, which does not show that the pathway is active here.
Class: Pathway map

[Deoxyribonucleotide biosynthesis, ADP/GDP/CDP/UDP => dATP/dGTP/dCTP/dUTP (module M00053, complete in this genome)]
1. ADP => dADP. dADP + Thioredoxin disulfide + H2O <=> Thioredoxin + ADP (R02017, EC 1.17.4.1). Catalysed by ribonucleoside-diphosphate reductase subunit M1: RRM1 (112316008); ribonucleoside-diphosphate reductase subunit M2: RRM2 (112298010), RRM2B (112315437).
2. dADP <=> dATP. ATP + dADP <=> ADP + dATP (R01137, EC 2.7.4.6). Catalysed by nucleoside-diphosphate kinase: NME3 (112298287), NME4 (112298462), NME7 (112298662), NME6 (112309964), 112316313, 112316314; adenylate/nucleoside-diphosphate kinase: AK9 (112297327).
3. New starting compound: GDP => dGDP. dGDP + Thioredoxin disulfide + H2O <=> GDP + Thioredoxin (R02019, EC 1.17.4.1). Catalysed by ribonucleoside-diphosphate reductase subunit M1: RRM1; ribonucleoside-diphosphate reductase subunit M2: RRM2, RRM2B.
4. dGDP <=> dGTP. ATP + dGDP <=> ADP + dGTP (R01857, EC 2.7.4.6). Catalysed by nucleoside-diphosphate kinase: NME3, NME4, NME7, NME6, 112316313, 112316314; adenylate/nucleoside-diphosphate kinase: AK9.
5. New starting compound: CDP => dCDP. dCDP + Thioredoxin disulfide + H2O <=> Thioredoxin + CDP (R02024, EC 1.17.4.1). Catalysed by ribonucleoside-diphosphate reductase subunit M1: RRM1; ribonucleoside-diphosphate reductase subunit M2: RRM2, RRM2B.
6. dCDP <=> dCTP. ATP + dCDP <=> ADP + dCTP (R02326, EC 2.7.4.6). Catalysed by nucleoside-diphosphate kinase: NME3, NME4, NME7, NME6, 112316313, 112316314; adenylate/nucleoside-diphosphate kinase: AK9.
7. New starting compound: UDP <=> dUDP. dUDP + Thioredoxin disulfide + H2O <=> Thioredoxin + UDP (R02018, EC 1.17.4.1). Catalysed by ribonucleoside-diphosphate reductase subunit M1: RRM1; ribonucleoside-diphosphate reductase subunit M2: RRM2, RRM2B.
8. dUDP <=> dUTP. ATP + dUDP <=> ADP + dUTP (R02331, EC 2.7.4.6). Catalysed by nucleoside-diphosphate kinase: NME3, NME4, NME7, NME6, 112316313, 112316314; adenylate/nucleoside-diphosphate kinase: AK9.

[Adenine ribonucleotide degradation, AMP => Urate (module M00958, complete in this genome)]
1. AMP => IMP. AMP + H2O <=> IMP + Ammonia (R00181, EC 3.5.4.6). Catalysed by AMP deaminase: AMPD3 (112303265), AMPD1 (112313709), AMPD2 (112313712).
2. IMP => Inosine. IMP + H2O <=> Inosine + Orthophosphate (R01126, EC 3.1.3.5). Catalysed by 5'-nucleotidase: NT5C1B (112297733), NT5C (112298638), NT5C1A (112299533), NT5C2 (112300346), NT5M (112308459); 5'-nucleotidase: NT5E (112319236).
3. From the substrate of step 1: AMP => Adenosine. AMP + H2O <=> Adenosine + Orthophosphate (R00183, EC 3.1.3.5). Catalysed by 5'-nucleotidase: NT5C1B, NT5C, NT5C1A, NT5C2, NT5M; 5'-nucleotidase: NT5E.
4. Adenosine => Inosine. Adenosine + H2O <=> Inosine + Ammonia (R01560, EC 3.5.4.4). Catalysed by adenosine deaminase: ADA (112303905); purine-nucleoside/S-methyl-5'-thioadenosine phosphorylase / adenosine deaminase: LACC1 (112312846); adenosine deaminase CECR1: ADA2 (112311706).
5. Inosine <=> Hypoxanthine. Inosine + Orthophosphate <=> Hypoxanthine + alpha-D-Ribose 1-phosphate (R01863, EC 2.4.2.1). Catalysed by purine-nucleoside phosphorylase: PNP (112311682); purine-nucleoside/S-methyl-5'-thioadenosine phosphorylase / adenosine deaminase: LACC1.
6. Hypoxanthine => Xanthine. Hypoxanthine + NAD+ + H2O <=> Xanthine + NADH + H+ (R01768, EC 1.17.1.4). Catalysed by xanthine dehydrogenase/oxidase: XDH (112297809). Alternatively: Hypoxanthine + Oxygen + H2O <=> Xanthine + Hydrogen peroxide (R01769, EC 1.17.3.2). Catalysed by xanthine dehydrogenase/oxidase: XDH.
7. Xanthine => Urate. Xanthine + NAD+ + H2O <=> Urate + NADH + H+ (R02103, EC 1.17.1.4). Catalysed by xanthine dehydrogenase/oxidase: XDH. Alternatively: Xanthine + H2O + Oxygen <=> Urate + Hydrogen peroxide (R02107, EC 1.17.3.2). Catalysed by xanthine dehydrogenase/oxidase: XDH.

[Pyrimidine deoxyribonucleotide biosynthesis, UDP => dTTP (module M00938, complete in this genome)]
1. UDP <=> dUDP. Reaction R02018 (RRM1, RRM2, RRM2B), as in step 7 of module M00053.
2. dUDP <=> dUTP. Reaction R02331 (NME3, NME4, NME7, NME6, 112316313, 112316314, AK9), as in step 8 of module M00053.
3. dUTP => dUMP. dUTP + H2O <=> dUMP + Diphosphate (R02100, EC 3.6.1.23). Catalysed by dUTP diphosphatase: DUT (112311765).
4. dUMP => dTMP. dUMP + 5,10-Methylenetetrahydrofolate <=> Dihydrofolate + dTMP (R02101, EC 2.1.1.45). Catalysed by thymidylate synthase: TYMS (112322589).
5. dTMP => dTDP. ATP + dTMP <=> ADP + dTDP (R02094, EC 2.7.4.9). Catalysed by dTMP kinase: DTYMK (112308055).
6. dTDP <=> dTTP. ATP + dTDP <=> ADP + dTTP (R02093, EC 2.7.4.6). Catalysed by nucleoside-diphosphate kinase: NME3, NME4, NME7, NME6, 112316313, 112316314; adenylate/nucleoside-diphosphate kinase: AK9.

[Adenine ribonucleotide biosynthesis, IMP => ADP,ATP (module M00049, complete in this genome)]
1. IMP => N6-(1,2-Dicarboxyethyl)-AMP. GTP + IMP + L-Aspartate <=> GDP + Orthophosphate + N6-(1,2-Dicarboxyethyl)-AMP (R01135, EC 6.3.4.4). Catalysed by adenylosuccinate synthase: ADSS1 (112311424), ADSS2 (112318891).
2. N6-(1,2-Dicarboxyethyl)-AMP => AMP. N6-(1,2-Dicarboxyethyl)-AMP <=> Fumarate + AMP (R01083, EC 4.3.2.2). Catalysed by adenylosuccinate lyase: ADSL (112321847).
3. AMP <=> ADP. ATP + AMP <=> 2 ADP (R00127, EC 2.7.4.3). Catalysed by adenylate kinase: AK2 (112299331), AK1 (112306426), AK8 (112306473), AK4 (112309289), AK5 (112309301), AK7 (112311806); adenylate kinase: 112302082, AK6 (112321047); adenylate/nucleoside-diphosphate kinase: AK9. Alternatively: Nucleoside triphosphate + AMP <=> NDP + ADP (R00333, EC 2.7.4.10). Catalysed by nucleoside-triphosphate--adenylate kinase: AK3 (112299753).
4. ADP <=> ATP. ATP + NDP <=> ADP + Nucleoside triphosphate (R00331, EC 2.7.4.6). Catalysed by nucleoside-diphosphate kinase: NME3, NME4, NME7, NME6, 112316313, 112316314; adenylate/nucleoside-diphosphate kinase: AK9.

[Guanine ribonucleotide biosynthesis, IMP => GDP,GTP (module M00050, complete in this genome)]
1. IMP => Xanthosine 5'-phosphate. IMP + NAD+ + H2O <=> Xanthosine 5'-phosphate + NADH + H+ (R01130, EC 1.1.1.205). Catalysed by IMP dehydrogenase: IMPDH1 (112299734), IMPDH2 (112309878).
2. Xanthosine 5'-phosphate => GMP. ATP + Xanthosine 5'-phosphate + Ammonia <=> AMP + Diphosphate + GMP (R01230, EC 6.3.5.2). Catalysed by GMP synthase (glutamine-hydrolysing): GMPS (112306915). Alternatively: ATP + Xanthosine 5'-phosphate + L-Glutamine + H2O <=> AMP + Diphosphate + GMP + L-Glutamate (R01231, EC 6.3.5.2). Catalysed by GMP synthase (glutamine-hydrolysing): GMPS.
3. GMP <=> GDP. ATP + GMP <=> ADP + GDP (R00332, EC 2.7.4.8). Catalysed by guanylate kinase: GUK1 (112305212).
4. GDP <=> GTP. ATP + GDP <=> ADP + GTP (R00330, EC 2.7.4.6). Catalysed by nucleoside-diphosphate kinase: NME3, NME4, NME7, NME6, 112316313, 112316314; adenylate/nucleoside-diphosphate kinase: AK9.

[Pyrimidine ribonucleotide biosynthesis, UMP => UDP/UTP,CDP/CTP (module M00052, complete in this genome)]
1. UMP <=> UDP. ATP + UMP <=> ADP + UDP (R00158, EC 2.7.4.14). Catalysed by UMP-CMP kinase: CMPK1 (112314474); UMP-CMP kinase 2, mitochondrial: CMPK2 (112298006).
2. UDP <=> UTP. ATP + UDP <=> ADP + UTP (R00156, EC 2.7.4.6). Catalysed by nucleoside-diphosphate kinase: NME3, NME4, NME7, NME6, 112316313, 112316314; adenylate/nucleoside-diphosphate kinase: AK9.
3. UTP => CTP. ATP + UTP + Ammonia <=> ADP + Orthophosphate + CTP (R00571, EC 6.3.4.2). Catalysed by CTP synthase: CTPS1 (112299401), CTPS2 (112313388). Alternatively: ATP + UTP + L-Glutamine + H2O <=> ADP + Orthophosphate + CTP + L-Glutamate (R00573, EC 6.3.4.2). Catalysed by CTP synthase: CTPS1, CTPS2.
4. CTP <=> CDP. ATP + CDP <=> ADP + CTP (R00570, EC 2.7.4.6). Catalysed by nucleoside-diphosphate kinase: NME3, NME4, NME7, NME6, 112316313, 112316314; adenylate/nucleoside-diphosphate kinase: AK9.

[Guanine ribonucleotide degradation, GMP => Urate (module M00959, complete in this genome)]
1. GMP => Guanosine. GMP + H2O <=> Guanosine + Orthophosphate (R01227, EC 3.1.3.5). Catalysed by 5'-nucleotidase: NT5C1B, NT5C, NT5C1A, NT5C2, NT5M; 5'-nucleotidase: NT5E.
2. Guanosine <=> Guanine. Guanosine + Orthophosphate <=> Guanine + alpha-D-Ribose 1-phosphate (R02147, EC 2.4.2.1). Catalysed by purine-nucleoside phosphorylase: PNP; purine-nucleoside/S-methyl-5'-thioadenosine phosphorylase / adenosine deaminase: LACC1.
3. Guanine => Xanthine. Guanine + H2O <=> Xanthine + Ammonia (R01676, EC 3.5.4.3). Catalysed by guanine deaminase: GDA (112300249).
4. Xanthine => Urate. Reaction R02103 (XDH), as in step 7 of module M00958. Alternatively: Reaction R02107 (XDH), as in step 7 of module M00958.

[Further reactions]
- ADP => AMP. ADP + H2O <=> AMP + Orthophosphate (R00122, EC 3.6.1.5). Catalysed by apyrase: ENTPD8 (112306209), ENTPD1 (112307065), ENTPD3 (112309626).
- Adenine <=> AMP. AMP + Diphosphate <=> Adenine + 5-Phospho-alpha-D-ribose 1-diphosphate (R00190, EC 2.4.2.7). Catalysed by adenine phosphoribosyltransferase: APRT (112300638).
- Hypoxanthine => IMP. IMP + Diphosphate <=> Hypoxanthine + 5-Phospho-alpha-D-ribose 1-diphosphate (R01132, EC 2.4.2.8). Catalysed by hypoxanthine phosphoribosyltransferase: HPRT1 (112310591).
- GDP => GMP. GDP + H2O <=> GMP + Orthophosphate (R00328, EC 3.6.1.5, 3.6.1.6). Catalysed by apyrase: ENTPD8, ENTPD1, ENTPD3; ectonucleoside triphosphate diphosphohydrolase 5/6: ENTPD5 (112311427); soluble calcium-activated nucleotidase 1: CANT1 (112298696); ectonucleoside triphosphate diphosphohydrolase 4: ENTPD4 (112305070).
- GMP => IMP. IMP + Ammonia + NADP+ <=> GMP + NADPH + H+ (R01134, EC 1.7.1.7). Catalysed by GMP reductase: GMPR2 (112301096), GMPR (112309200).
- Deoxyguanosine => dGMP. ATP + Deoxyguanosine <=> ADP + dGMP (R01967, EC 2.7.1.113). Catalysed by deoxycitidine/deoxyadenosine/deoxyguanosine kinase: DCK (112320588); deoxyguanosine kinase: DGUOK (112303019).
- dGMP => Deoxyguanosine. dGMP + H2O <=> Deoxyguanosine + Orthophosphate (R01968, EC 3.1.3.5, 3.1.3.89). Catalysed by 5'-nucleotidase: NT5C1B, NT5C, NT5C1A, NT5C2, NT5M; 5'-deoxynucleotidase: HDDC2 (112297047); 5'-nucleotidase: NT5E.
- Deoxyguanosine <=> Guanine. Deoxyguanosine + Orthophosphate <=> Guanine + 2-Deoxy-D-ribose 1-phosphate (R01969, EC 2.4.2.1). Catalysed by purine-nucleoside phosphorylase: PNP.
- Guanine => GMP. GMP + Diphosphate <=> Guanine + 5-Phospho-alpha-D-ribose 1-diphosphate (R01229, EC 2.4.2.8). Catalysed by hypoxanthine phosphoribosyltransferase: HPRT1.
- dGMP <=> dGDP. ATP + dGMP <=> ADP + dGDP (R02090, EC 2.7.4.8). Catalysed by guanylate kinase: GUK1.
- CDP => CMP. CDP + H2O <=> CMP + Orthophosphate (R00514, EC 3.6.1.5). Catalysed by apyrase: ENTPD8, ENTPD1, ENTPD3.
- UMP => Uridine. UMP + H2O <=> Uridine + Orthophosphate (R00963, EC 3.1.3.5). Catalysed by 5'-nucleotidase: NT5C1B, NT5C, NT5C1A, NT5C2, NT5M; 5'-nucleotidase: NT5E.
- Uridine => UMP. ATP + Uridine <=> ADP + UMP (R00964, EC 2.7.1.48). Catalysed by uridine kinase: UCK2 (112298765), UCKL1 (112303842), UCK1 (112306337).
- Uridine => UMP. GTP + Uridine <=> GDP + UMP (R00968, EC 2.7.1.48). Catalysed by uridine kinase: UCK2, UCKL1, UCK1.
- Uridine <=> Uracil. Uridine + Orthophosphate <=> Uracil + alpha-D-Ribose 1-phosphate (R01876, EC 2.4.2.3). Catalysed by uridine phosphorylase: UPP1 (112306971), UPP2 (112322212).
- CMP => Cytidine. CMP + H2O <=> Cytidine + Orthophosphate (R00511, EC 3.1.3.5, 3.1.3.91). Catalysed by 5'-nucleotidase: NT5C1B, NT5C, NT5C1A, NT5C2, NT5M; 5'-nucleotidase: NT5E; 7-methylguanosine nucleotidase: NT5C3B (112298753), NT5C3A (112306917).
- Cytidine => CMP. ATP + Cytidine <=> ADP + CMP (R00513, EC 2.7.1.48). Catalysed by uridine kinase: UCK2, UCKL1, UCK1.
- CMP <=> CDP. ATP + CMP <=> ADP + CDP (R00512, EC 2.7.4.14). Catalysed by UMP-CMP kinase: CMPK1; UMP-CMP kinase 2, mitochondrial: CMPK2.
- Cytidine => CMP. GTP + Cytidine <=> GDP + CMP (R00517, EC 2.7.1.48). Catalysed by uridine kinase: UCK2, UCKL1, UCK1.
- Cytidine => Uridine. Cytidine + H2O <=> Uridine + Ammonia (R01878, EC 3.5.4.5). Catalysed by cytidine deaminase: CDA (112299175).
- dCTP => dCMP. dCTP + H2O <=> dCMP + Diphosphate (R01668, EC 3.6.1.12). Catalysed by dCTP diphosphatase: DCTPP1 (112304734).
- dCMP => dUMP. dCMP + H2O <=> dUMP + Ammonia (R01663, EC 3.5.4.12). Catalysed by dCMP deaminase: DCTD (112306775).
- dUMP => dUDP. ATP + dUMP <=> ADP + dUDP (R02098, EC 2.7.4.9). Catalysed by dTMP kinase: DTYMK.
- dUMP => Deoxyuridine. dUMP + H2O <=> Deoxyuridine + Orthophosphate (R02102, EC 3.1.3.5, 3.1.3.89). Catalysed by 5'-nucleotidase: NT5C1B, NT5C, NT5C1A, NT5C2, NT5M; 5'-deoxynucleotidase: HDDC2; 5'-nucleotidase: NT5E.
- Deoxyuridine => dUMP. ATP + Deoxyuridine <=> ADP + dUMP (R02099, EC 2.7.1.21). Catalysed by thymidine kinase: TK2 (112300838).
- dCMP => Deoxycytidine. dCMP + H2O <=> Deoxycytidine + Orthophosphate (R01664, EC 3.1.3.5, 3.1.3.89). Catalysed by 5'-nucleotidase: NT5C1B, NT5C, NT5C1A, NT5C2, NT5M; 5'-deoxynucleotidase: HDDC2; 5'-nucleotidase: NT5E.
- Deoxycytidine => dCMP. ATP + Deoxycytidine <=> ADP + dCMP (R01666, EC 2.7.1.74). Catalysed by deoxycitidine/deoxyadenosine/deoxyguanosine kinase: DCK.
- dCMP <=> dCDP. ATP + dCMP <=> ADP + dCDP (R01665, EC 2.7.4.14). Catalysed by UMP-CMP kinase: CMPK1; UMP-CMP kinase 2, mitochondrial: CMPK2.
- Deoxycytidine => Deoxyuridine. Deoxycytidine + H2O <=> Deoxyuridine + Ammonia (R02485, EC 3.5.4.5). Catalysed by cytidine deaminase: CDA.
- dTMP => Thymidine. dTMP + H2O <=> Thymidine + Orthophosphate (R01569, EC 3.1.3.5, 3.1.3.89). Catalysed by 5'-nucleotidase: NT5C1B, NT5C, NT5C1A, NT5C2, NT5M; 5'-deoxynucleotidase: HDDC2; 5'-nucleotidase: NT5E.
- Thymidine => dTMP. ATP + Thymidine <=> ADP + dTMP (R01567, EC 2.7.1.21). Catalysed by thymidine kinase: TK2.
- Thymidine <=> Thymine. Thymidine + Orthophosphate <=> Thymine + 2-Deoxy-D-ribose 1-phosphate (R01570, EC 2.4.2.4). Catalysed by thymidine phosphorylase: TYMP (112321986).
- dTDP => dTMP. dTDP + H2O <=> dTMP + Orthophosphate (R02092, EC 3.6.1.5). Catalysed by apyrase: ENTPD8, ENTPD1, ENTPD3.
- dTTP => dTDP. dTTP + H2O <=> dTDP + Orthophosphate (R02095, EC 3.6.1.5). Catalysed by apyrase: ENTPD8, ENTPD1, ENTPD3.
- dTTP => dTMP. dTTP + H2O <=> dTMP + Diphosphate (R11323, EC 3.6.1.9, 3.6.1.-). Catalysed by ectonucleotide pyrophosphatase/phosphodiesterase family member 1/3: ENPP3 (112297066), ENPP1 (112297067); putative bifunctional nucleoside triphosphate pyrophosphatase / methyltransferase: 112313316.
- Adenosine <=> AMP. ATP + Adenosine <=> ADP + AMP (R00185, EC 2.7.1.20). Catalysed by adenosine kinase: ADK (112305591).
- Adenosine <=> Adenine. Adenosine + Orthophosphate <=> Adenine + alpha-D-Ribose 1-phosphate (R01561, EC 2.4.2.1). Catalysed by purine-nucleoside phosphorylase: PNP; purine-nucleoside/S-methyl-5'-thioadenosine phosphorylase / adenosine deaminase: LACC1.
- Xanthine => Xanthosine 5'-phosphate. Xanthosine 5'-phosphate + Diphosphate <=> Xanthine + 5-Phospho-alpha-D-ribose 1-diphosphate (R02142, EC 2.4.2.8). Catalysed by hypoxanthine phosphoribosyltransferase: HPRT1.
- Xanthosine 5'-phosphate => Xanthosine. Xanthosine 5'-phosphate + H2O <=> Xanthosine + Orthophosphate (R02719, EC 3.1.3.5). Catalysed by 5'-nucleotidase: NT5C1B, NT5C, NT5C1A, NT5C2, NT5M; 5'-nucleotidase: NT5E.
- Xanthosine <=> Xanthine. Xanthosine + Orthophosphate <=> Xanthine + alpha-D-Ribose 1-phosphate (R02297, EC 2.4.2.1). Catalysed by purine-nucleoside phosphorylase: PNP.
- ATP => ADP. ATP + H2O <=> ADP + Orthophosphate (R00086, EC 3.6.1.15, 3.6.1.5, 3.6.1.-). Catalysed by adenosinetriphosphatase: ENTPD2 (112306349); apyrase: ENTPD8, ENTPD1, ENTPD3; nucleoside-triphosphatase: NTPCR (112306065).
- ATP => AMP. ATP + H2O <=> AMP + Diphosphate (R00087, EC 3.6.1.9). Catalysed by ectonucleotide pyrophosphatase/phosphodiesterase family member 1/3: ENPP3, ENPP1.
- GTP => GDP. GTP + H2O <=> GDP + Orthophosphate (R00335, EC 3.6.1.5). Catalysed by apyrase: ENTPD8, ENTPD1, ENTPD3.
- GTP => GMP. GTP + H2O <=> GMP + Diphosphate (R00426, EC 3.6.1.9). Catalysed by ectonucleotide pyrophosphatase/phosphodiesterase family member 1/3: ENPP3, ENPP1.
- UTP => UDP. UTP + H2O <=> UDP + Orthophosphate (R00159, EC 3.6.1.5). Catalysed by apyrase: ENTPD8, ENTPD1, ENTPD3.
- UTP => UMP. UTP + H2O <=> UMP + Diphosphate (R00662, EC 3.6.1.9, 3.6.1.-). Catalysed by ectonucleotide pyrophosphatase/phosphodiesterase family member 1/3: ENPP3, ENPP1; putative bifunctional nucleoside triphosphate pyrophosphatase / methyltransferase: 112313316.
- CTP => CMP. CTP + H2O <=> CMP + Diphosphate (R00515, EC 3.6.1.9, 3.6.1.-). Catalysed by ectonucleotide pyrophosphatase/phosphodiesterase family member 1/3: ENPP3, ENPP1; putative bifunctional nucleoside triphosphate pyrophosphatase / methyltransferase: 112313316.
- CTP => CDP. CTP + H2O <=> CDP + Orthophosphate (R00569, EC 3.6.1.5). Catalysed by apyrase: ENTPD8, ENTPD1, ENTPD3.
- XTP => Xanthosine 5'-phosphate. XTP + H2O <=> Xanthosine 5'-phosphate + Diphosphate (R02720, EC 3.6.1.66). Catalysed by XTP/dITP diphosphohydrolase: ITPA (112303912).
- dIDP <=> dITP. ATP + dIDP <=> ADP + dITP (R03530, EC 2.7.4.6). Catalysed by nucleoside-diphosphate kinase: NME3, NME4, NME7, NME6, 112316313, 112316314; adenylate/nucleoside-diphosphate kinase: AK9.
- dITP => 2'-Deoxyinosine 5'-phosphate. dITP + H2O <=> 2'-Deoxyinosine 5'-phosphate + Diphosphate (R03531, EC 3.6.1.66). Catalysed by XTP/dITP diphosphohydrolase: ITPA.
- 2'-Deoxyinosine 5'-phosphate => Deoxyinosine. 2'-Deoxyinosine 5'-phosphate + H2O <=> Deoxyinosine + Orthophosphate (R12958, EC 3.1.3.5, 3.1.3.89). Catalysed by 5'-nucleotidase: NT5C1B, NT5C, NT5C1A, NT5C2, NT5M; 5'-deoxynucleotidase: HDDC2; 5'-nucleotidase: NT5E.
- Deoxyinosine <=> Hypoxanthine. Deoxyinosine + Orthophosphate <=> Hypoxanthine + 2-Deoxy-D-ribose 1-phosphate (R02748, EC 2.4.2.1). Catalysed by purine-nucleoside phosphorylase: PNP.
- dIDP => 2'-Deoxyinosine 5'-phosphate. dIDP + H2O <=> 2'-Deoxyinosine 5'-phosphate + Orthophosphate (R10235, EC 3.6.1.64). Catalysed by U8 snoRNA-decapping enzyme: NUDT16 (112309712).
- ITP => IDP. ITP + H2O <=> IDP + Orthophosphate (R00719, EC 3.6.1.5). Catalysed by apyrase: ENTPD8, ENTPD1, ENTPD3.
- IDP <=> ITP. ATP + IDP <=> ADP + ITP (R00722, EC 2.7.4.6). Catalysed by nucleoside-diphosphate kinase: NME3, NME4, NME7, NME6, 112316313, 112316314; adenylate/nucleoside-diphosphate kinase: AK9.
- IDP => IMP. IDP + H2O <=> IMP + Orthophosphate (R00961, EC 3.6.1.5, 3.6.1.6, 3.6.1.64). Catalysed by apyrase: ENTPD8, ENTPD1, ENTPD3; ectonucleoside triphosphate diphosphohydrolase 5/6: ENTPD5; soluble calcium-activated nucleotidase 1: CANT1; ectonucleoside triphosphate diphosphohydrolase 4: ENTPD4; U8 snoRNA-decapping enzyme: NUDT16.
- dAMP <=> dADP. ATP + dAMP <=> ADP + dADP (R01547, EC 2.7.4.3). Catalysed by adenylate kinase: AK2, AK1, AK8, AK4, AK5, AK7; adenylate kinase: 112302082, AK6; adenylate/nucleoside-diphosphate kinase: AK9.
- dAMP => Deoxyadenosine. dAMP + H2O <=> Deoxyadenosine + Orthophosphate (R02088, EC 3.1.3.5, 3.1.3.89). Catalysed by 5'-nucleotidase: NT5C1B, NT5C, NT5C1A, NT5C2, NT5M; 5'-deoxynucleotidase: HDDC2; 5'-nucleotidase: NT5E.
- Deoxyadenosine => dAMP. ATP + Deoxyadenosine <=> ADP + dAMP (R02089, EC 2.7.1.76). Catalysed by deoxycitidine/deoxyadenosine/deoxyguanosine kinase: DCK.
- Deoxyadenosine => Deoxyinosine. Deoxyadenosine + H2O <=> Deoxyinosine + Ammonia (R02556, EC 3.5.4.4). Catalysed by adenosine deaminase: ADA; adenosine deaminase CECR1: ADA2.
- Deoxyadenosine <=> Adenine. Deoxyadenosine + Orthophosphate <=> Adenine + 2-Deoxy-D-ribose 1-phosphate (R02557, EC 2.4.2.1). Catalysed by purine-nucleoside phosphorylase: PNP.

[Modules complete in this genome]
- Adenine ribonucleotide biosynthesis, IMP => ADP,ATP (M00049)
- Guanine ribonucleotide biosynthesis, IMP => GDP,GTP (M00050)
- Pyrimidine ribonucleotide biosynthesis, UMP => UDP/UTP,CDP/CTP (M00052)
- Deoxyribonucleotide biosynthesis, ADP/GDP/CDP/UDP => dATP/dGTP/dCTP/dUTP (M00053)
- Pyrimidine deoxyribonucleotide biosynthesis, UDP => dTTP (M00938)
- Guanine ribonucleotide degradation, GMP => Urate (M00959)
- Adenine ribonucleotide degradation, AMP => Urate (M00958)
